One subsystem of AGORA2 Escherichia coli KTE174, a genome-scale metabolic model of Escherichia coli KTE174, version 2.01: 5 reactions and 8 genes.

1. Propanoate:CoA ligase (AMP-forming) irreversible
   ATP + H+ + Propionate -> Propinol adenylate + Diphosphate  (cytosol)
   Genes: WKQ_RS01405 or WP_000078223.1

2. Propinol Adenylate:Coa Ligase (AMP-Forming) Ec:6.2.1.17 Ec:6.2.1.1
   Propinol adenylate + CoA <-> AMP + H+ + Propanoyl-CoA  (cytosol)
   Genes: WKQ_RS01405 or WP_000078223.1

3. ATP:(R)-Glycerate 3-Phosphotransferase Ec:2.7.1.31
   ATP + D-glycerate -> 3-Phospho-D-glycerate + ADP + H+  (cytosol)
   Genes: (WKQ_RS19905 or WP_001304820.1) or (WKQ_RS14275 or WKQ_RS10145 or WP_001443142.1)

4. Isocitrate:NADP+ Oxidoreductase (Decarboxylating) Ec:1.1.1.42
   Isocitrate + NADP+ <-> oxalatosuccinate(3-) + H+ + NADPH  (cytosol)
   Genes: WKQ_RS16710

5. Oxalosuccinate:NADP+ Oxidoreductase (Decarboxylating) Ec:1.1.1.42
   oxalatosuccinate(3-) + H+ -> 2-Oxoglutarate + CO2  (cytosol)
   Genes: WKQ_RS16710

Subsystem: Unassigned